Glycerophospholipid metabolism in Moraxella catarrhalis 25240 (part 2 of 2)
Subsystem of AGORA2 Moraxella catarrhalis 25240, a genome-scale metabolic model of Moraxella catarrhalis 25240, version 2.01. It holds 159 reactions and 11 genes.
Reactions are grouped by the subsystem they have in other AGORA2 strains.

79. anteisoheptadecanoyl-CDPdiacylglycerol-serine O-phosphatidyltransferase (PSSAAI17), EC 2.7.8.8
   CDP-1,2-dianteisoheptadecanoylglycerol (14-methyl-hexadecanoyl, anteiso-C17) + L-serine => CMP + H+ + Phosphatidylserine (14-methyl-hexadecanoyl, anteiso-C17)  (cytoplasm)
   Genes: Moraxella_catarrhalis_25240__.RAST.CDS.1776
   MetaNetX MNXR28684

80. anteisoheptadecanoyl-phosphatidylserine decarboxylase (PSDAI17), EC 4.1.1.65
   H+ + Phosphatidylserine (14-methyl-hexadecanoyl, anteiso-C17) => CO2 + Phosphatidylethanolamine (14-methyl-hexadecanoyl, anteiso-C17)  (cytoplasm)
   Genes: Moraxella_catarrhalis_25240__.RAST.CDS.1921
   MetaNetX MNXR28690

81. anteisoheptadecanoyl-glycerol-3-phosphate O-acyltransferase (G3PATAI17), EC 2.3.1.15
   fa12coa,Anteiso-C17:0 CoA Anteisoheptadecanoyl-CoA + Glycerol 3-phosphate => 1-anteisoheptadecanoyl-sn-glycerol 3-phosphate (14-methyl-hexadecanoyl, anteiso-C17) + CoA  (cytoplasm)
   Genes: Moraxella_catarrhalis_25240__.RAST.CDS.185
   MetaNetX MNXR28663

82. Lysophospholipase L1 (2-acylglycerophosphoethanolamine, n-C12:0) (LPLIPAL1E120), EC 3.1.1.5
   1-Acyl-sn-glycero-3-phosphoethanolamine (n-C12:0) + H2O => laurate + sn-Glycero-3-phosphoethanolamine + H+  (cytoplasm)
   Genes: Moraxella_catarrhalis_25240__.RAST.CDS.1758
   MetaNetX MNXR94194

83. Lysophospholipase L1 (2-acylglycerophosphoethanolamine, n-C14:0) (LPLIPAL1E140), EC 3.1.1.5
   1-Acyl-sn-glycero-3-phosphoethanolamine (n-C14:0) + H2O => sn-Glycero-3-phosphoethanolamine + H+ + tetradecanoate (n-C14:0)  (cytoplasm)
   Genes: Moraxella_catarrhalis_25240__.RAST.CDS.1758
   MetaNetX MNXR3277

84. Lysophospholipase L1 (2-acylglycerophosphoethanolamine, n-C14:1) (LPLIPAL1E141), EC 3.1.1.5
   1-Acyl-sn-glycero-3-phosphoethanolamine (n-C14:1) + H2O => sn-Glycero-3-phosphoethanolamine + H+ + tetradecenoate (n-C14:1)  (cytoplasm)
   Genes: Moraxella_catarrhalis_25240__.RAST.CDS.1758
   MetaNetX MNXR94195

85. Lysophospholipase L1 (2-acylglycerophosphoethanolamine, n-C16:0) (LPLIPAL1E160), EC 3.1.1.5
   1-Acyl-sn-glycero-3-phosphoethanolamine (n-C16:0) + H2O => sn-Glycero-3-phosphoethanolamine + H+ + Hexadecanoate (n-C16:0)  (cytoplasm)
   Genes: Moraxella_catarrhalis_25240__.RAST.CDS.1758
   MetaNetX MNXR3279

86. Lysophospholipase L1 (2-acylglycerophosphoethanolamine, n-C16:1) (LPLIPAL1E161), EC 3.1.1.5
   1-Acyl-sn-glycero-3-phosphoethanolamine (n-C16:1) + H2O => sn-Glycero-3-phosphoethanolamine + H+ + Hexadecenoate (n-C16:1)  (cytoplasm)
   Genes: Moraxella_catarrhalis_25240__.RAST.CDS.1758
   MetaNetX MNXR94196

87. Lysophospholipase L1 (2-acylglycerophosphoethanolamine, n-C18:0) (LPLIPAL1E180), EC 3.1.1.5
   1-Acyl-sn-glycero-3-phosphoethanolamine (n-C18:0) + H2O => sn-Glycero-3-phosphoethanolamine + H+ + octadecanoate (n-C18:0)  (cytoplasm)
   Genes: Moraxella_catarrhalis_25240__.RAST.CDS.1758
   MetaNetX MNXR80382

88. Lysophospholipase L1 (2-acylglycerophosphoethanolamine, n-C18:1) (LPLIPAL1E181), EC 3.1.1.5
   1-Acyl-sn-glycero-3-phosphoethanolamine (n-C18:1) + H2O => sn-Glycero-3-phosphoethanolamine + H+ + octadecenoate (n-C18:1)  (cytoplasm)
   Genes: Moraxella_catarrhalis_25240__.RAST.CDS.1758
   MetaNetX MNXR80383

89. Lysophospholipase L1 (2-acylglycerophosphoglycerol, n-C12:0) (LPLIPAL1G120), EC 3.1.1.5
   1-Acyl-sn-glycero-3-phosphoglycerol (n-C12:0) + H2O => laurate + Glycerophosphoglycerol + H+  (cytoplasm)
   Genes: Moraxella_catarrhalis_25240__.RAST.CDS.1758
   MetaNetX MNXR94197

90. Lysophospholipase L1 (2-acylglycerophosphoglycerol, n-C14:0) (LPLIPAL1G140), EC 3.1.1.5
   1-Acyl-sn-glycero-3-phosphoglycerol (n-C14:0) + H2O => Glycerophosphoglycerol + H+ + tetradecanoate (n-C14:0)  (cytoplasm)
   Genes: Moraxella_catarrhalis_25240__.RAST.CDS.1758
   MetaNetX MNXR94198

91. Lysophospholipase L1 (2-acylglycerophosphoglycerol, n-C14:1) (LPLIPAL1G141), EC 3.1.1.5
   1-Acyl-sn-glycero-3-phosphoglycerol (n-C14:1) + H2O => Glycerophosphoglycerol + H+ + tetradecenoate (n-C14:1)  (cytoplasm)
   Genes: Moraxella_catarrhalis_25240__.RAST.CDS.1758
   MetaNetX MNXR94199

92. Lysophospholipase L1 (2-acylglycerophosphoglycerol, n-C16:0) (LPLIPAL1G160), EC 3.1.1.5
   1-Acyl-sn-glycero-3-phosphoglycerol (n-C16:0) + H2O => Glycerophosphoglycerol + H+ + Hexadecanoate (n-C16:0)  (cytoplasm)
   Genes: Moraxella_catarrhalis_25240__.RAST.CDS.1758
   MetaNetX MNXR94200

93. Lysophospholipase L1 (2-acylglycerophosphoglycerol, n-C16:1) (LPLIPAL1G161), EC 3.1.1.5
   1-Acyl-sn-glycero-3-phosphoglycerol (n-C16:1) + H2O => Glycerophosphoglycerol + H+ + Hexadecenoate (n-C16:1)  (cytoplasm)
   Genes: Moraxella_catarrhalis_25240__.RAST.CDS.1758
   MetaNetX MNXR94201

94. Lysophospholipase L1 (2-acylglycerophosphoglycerol, n-C18:0) (LPLIPAL1G180), EC 3.1.1.5
   1-Acyl-sn-glycero-3-phosphoglycerol (n-C18:0) + H2O => Glycerophosphoglycerol + H+ + octadecanoate (n-C18:0)  (cytoplasm)
   Genes: Moraxella_catarrhalis_25240__.RAST.CDS.1758
   MetaNetX MNXR94202

95. Lysophospholipase L1 (2-acylglycerophosphoglycerol, n-C18:1) (LPLIPAL1G181), EC 3.1.1.5
   1-Acyl-sn-glycero-3-phosphoglycerol (n-C18:1) + H2O => Glycerophosphoglycerol + H+ + octadecenoate (n-C18:1)  (cytoplasm)
   Genes: Moraxella_catarrhalis_25240__.RAST.CDS.1758
   MetaNetX MNXR69346

96. Lysophospholipase L2 (2-acylglycerophosphotidate, n-C12:0) (LPLIPAL2A120), EC 3.1.1.5
   2-dodecanoyl-sn-glycerol 3-phosphate + H2O => laurate + Glycerol 3-phosphate + 2 H+  (cytoplasm)
   Genes: Moraxella_catarrhalis_25240__.RAST.CDS.1758
   MetaNetX MNXR69347

97. glycerol-3-phosphate acyltransferase (C12:0) (G3PAT120), EC 2.3.1.15
   Dodecanoyl-ACP (n-C12:0ACP) + Glycerol 3-phosphate => 1-acyl-sn-glycerol 3-phosphate(2-) + acyl carrier protein  (cytoplasm)
   Genes: Moraxella_catarrhalis_25240__.RAST.CDS.185
   MetaNetX MNXR55513

98. 1-tetradecanoyl-sn-glycerol 3-phosphate O-acyltransferase (n-C12:0) (AGPAT120), EC 2.3.1.51
   1-acyl-sn-glycerol 3-phosphate(2-) + Dodecanoyl-ACP (n-C12:0ACP) => acyl carrier protein + 1,2-didodecanoyl-sn-glycerol 3-phosphate  (cytoplasm)
   Genes: Moraxella_catarrhalis_25240__.RAST.CDS.1637
   MetaNetX MNXR68311

99. CDP-diacylglycerol synthetase (n-C12:0) (DASYN120), EC 2.7.7.41
   CTP + H+ + 1,2-didodecanoyl-sn-glycerol 3-phosphate => CDP-1,2-didodecanoylglycerol + Diphosphate  (cytoplasm)
   Genes: Moraxella_catarrhalis_25240__.RAST.CDS.1540
   MetaNetX MNXR68647

100. Phosphatidylglycerol synthase (n-C12:0) (PGSA120), EC 2.7.8.5
   CDP-1,2-didodecanoylglycerol + Glycerol 3-phosphate => CMP + H+ + Phosphatidylglycerophosphate (didodecanoyl, n-C12:0)  (cytoplasm)
   Genes: Moraxella_catarrhalis_25240__.RAST.CDS.345
   MetaNetX MNXR69692

101. phosphatidylglycerol phosphate phosphatase (n-C14:0) (PGPP120), EC 3.1.3.27
   H2O + Phosphatidylglycerophosphate (didodecanoyl, n-C12:0) => Phosphatidylglycerol (didodecanoyl, n-C12:0) + phosphate  (cytoplasm)
   Genes: Moraxella_catarrhalis_25240__.RAST.CDS.202
   MetaNetX MNXR69680

102. Phosphatidylserine syntase (n-C12:0) (PSSA120), EC 2.7.8.8
   CDP-1,2-didodecanoylglycerol + L-serine => CMP + H+ + phosphatidylserine (didodecanoyl, n-C12:0)  (cytoplasm)
   Genes: Moraxella_catarrhalis_25240__.RAST.CDS.1776
   MetaNetX MNXR69812

103. Phosphatidylserine decarboxylase (n-C12:0) (PSD120), EC 4.1.1.65
   H+ + phosphatidylserine (didodecanoyl, n-C12:0) => CO2 + phosphatidylethanolamine (didodecanoyl, n-C12:0)  (cytoplasm)
   Genes: Moraxella_catarrhalis_25240__.RAST.CDS.1921
   MetaNetX MNXR84034

104. Lysophospholipase L1 (2-acylglycerophosphotidate, n-C12:0) (LPLIPAL1A120), EC 3.1.1.5
   1-acyl-sn-glycerol 3-phosphate(2-) + H2O => laurate + Glycerol 3-phosphate + H+  (cytoplasm)
   Genes: Moraxella_catarrhalis_25240__.RAST.CDS.1758
   MetaNetX MNXR3269

105. glycerol-3-phosphate acyltransferase (C14:0) (G3PAT140), EC 2.3.1.15
   Glycerol 3-phosphate + Myristoyl-ACP (n-C14:0ACP) => 1-tetradecanoyl-sn-glycerol 3-phosphate + acyl carrier protein  (cytoplasm)
   Genes: Moraxella_catarrhalis_25240__.RAST.CDS.185
   MetaNetX MNXR69065

106. 1-tetradecanoyl-sn-glycerol 3-phosphate O-acyltransferase (n-C14:0) (AGPAT140), EC 2.3.1.51
   1-tetradecanoyl-sn-glycerol 3-phosphate + Myristoyl-ACP (n-C14:0ACP) => acyl carrier protein + 1,2-ditetradecanoyl-sn-glycerol 3-phosphate  (cytoplasm)
   Genes: Moraxella_catarrhalis_25240__.RAST.CDS.1637
   MetaNetX MNXR81582

107. Lysophospholipase L1 (2-acylglycerophosphotidate, n-C14:0) (LPLIPAL1A140), EC 3.1.1.5
   1-tetradecanoyl-sn-glycerol 3-phosphate + H2O => Glycerol 3-phosphate + H+ + tetradecanoate (n-C14:0)  (cytoplasm)
   Genes: Moraxella_catarrhalis_25240__.RAST.CDS.1758
   MetaNetX MNXR3270

108. glycerol-3-phosphate acyltransferase (C14:1) (G3PAT141), EC 2.3.1.15
   Glycerol 3-phosphate + cis-tetradec-7-enoyl-[acyl-carrier protein] (n-C14:1) => 1-tetradec-7-enoyl-sn-glycerol 3-phosphate + acyl carrier protein  (cytoplasm)
   Genes: Moraxella_catarrhalis_25240__.RAST.CDS.185
   MetaNetX MNXR69066

109. 1-tetradec-7-enoyl-sn-glycerol 3-phosphate O-acyltransferase (n-C14:1) (AGPAT141), EC 2.3.1.51
   1-tetradec-7-enoyl-sn-glycerol 3-phosphate + cis-tetradec-7-enoyl-[acyl-carrier protein] (n-C14:1) => acyl carrier protein + 1,2-ditetradec-7-enoyl-sn-glycerol 3-phosphate  (cytoplasm)
   Genes: Moraxella_catarrhalis_25240__.RAST.CDS.1637
   MetaNetX MNXR68313

110. CDP-diacylglycerol synthetase (n-C14:1) (DASYN141), EC 2.7.7.41
   CTP + H+ + 1,2-ditetradec-7-enoyl-sn-glycerol 3-phosphate => CDP-1,2-ditetradec-7-enoylglycerol + Diphosphate  (cytoplasm)
   Genes: Moraxella_catarrhalis_25240__.RAST.CDS.1540
   MetaNetX MNXR68649

111. Phosphatidylglycerol synthase (n-C14:1) (PGSA141), EC 2.7.8.5
   CDP-1,2-ditetradec-7-enoylglycerol + Glycerol 3-phosphate => CMP + H+ + Phosphatidylglycerophosphate (ditetradec-7-enoyl, n-C14:1)  (cytoplasm)
   Genes: Moraxella_catarrhalis_25240__.RAST.CDS.345
   MetaNetX MNXR69694

112. phosphatidylglycerol phosphate phosphatase (n-C14:1) (PGPP141), EC 3.1.3.27
   H2O + Phosphatidylglycerophosphate (ditetradec-7-enoyl, n-C14:1) => Phosphatidylglycerol (ditetradec-7-enoyl, n-C14:1) + phosphate  (cytoplasm)
   Genes: Moraxella_catarrhalis_25240__.RAST.CDS.202
   MetaNetX MNXR94244

113. Phosphatidylserine syntase (n-C14:1) (PSSA141), EC 2.7.8.8
   CDP-1,2-ditetradec-7-enoylglycerol + L-serine => CMP + H+ + phosphatidylserine (ditetradec-7-enoyl, n-C14:1)  (cytoplasm)
   Genes: Moraxella_catarrhalis_25240__.RAST.CDS.1776
   MetaNetX MNXR69814

114. Phosphatidylserine decarboxylase (n-C14:1) (PSD141), EC 4.1.1.65
   H+ + phosphatidylserine (ditetradec-7-enoyl, n-C14:1) => CO2 + phosphatidylethanolamine (ditetradec-7-enoyl, n-C14:1)  (cytoplasm)
   Genes: Moraxella_catarrhalis_25240__.RAST.CDS.1921
   MetaNetX MNXR94266

115. Lysophospholipase L1 (2-acylglycerophosphotidate, n-C14:1) (LPLIPAL1A141), EC 3.1.1.5
   1-tetradec-7-enoyl-sn-glycerol 3-phosphate + H2O => Glycerol 3-phosphate + H+ + tetradecenoate (n-C14:1)  (cytoplasm)
   Genes: Moraxella_catarrhalis_25240__.RAST.CDS.1758
   MetaNetX MNXR69333

116. glycerol-3-phosphate acyltransferase (C16:0) (G3PAT160), EC 2.3.1.15
   Glycerol 3-phosphate + Palmitoyl-ACP (n-C16:0ACP) => 1-hexadecanoyl-sn-glycerol 3-phosphate + acyl carrier protein  (cytoplasm)
   Genes: Moraxella_catarrhalis_25240__.RAST.CDS.185
   MetaNetX MNXR69067

117. 1-hexadecanoyl-sn-glycerol 3-phosphate O-acyltransferase (n-C16:0) (AGPAT160), EC 2.3.1.51
   1-hexadecanoyl-sn-glycerol 3-phosphate + Palmitoyl-ACP (n-C16:0ACP) => acyl carrier protein + 1,2-dihexadecanoyl-sn-glycerol 3-phosphate  (cytoplasm)
   Genes: Moraxella_catarrhalis_25240__.RAST.CDS.1637
   MetaNetX MNXR81583

118. Lysophospholipase L1 (2-acylglycerophosphotidate, n-C16:0) (LPLIPAL1A160), EC 3.1.1.5
   1-hexadecanoyl-sn-glycerol 3-phosphate + H2O => Glycerol 3-phosphate + H+ + Hexadecanoate (n-C16:0)  (cytoplasm)
   Genes: Moraxella_catarrhalis_25240__.RAST.CDS.1758
   MetaNetX MNXR69334

119. glycerol-3-phosphate acyltransferase (C16:1) (G3PAT161), EC 2.3.1.15
   Glycerol 3-phosphate + cis-hexadec-9-enoyl-[acyl-carrier protein] (n-C16:1) => 1-hexadec-9-enoyl-sn-glycerol 3-phosphate + acyl carrier protein  (cytoplasm)
   Genes: Moraxella_catarrhalis_25240__.RAST.CDS.185
   MetaNetX MNXR82925

120. 1-hexadec-7-enoyl-sn-glycerol 3-phosphate O-acyltransferase (n-C16:1) (AGPAT161), EC 2.3.1.51
   1-hexadec-9-enoyl-sn-glycerol 3-phosphate + cis-hexadec-9-enoyl-[acyl-carrier protein] (n-C16:1) => acyl carrier protein + 1,2-dihexadec-9-enoyl-sn-glycerol 3-phosphate  (cytoplasm)
   Genes: Moraxella_catarrhalis_25240__.RAST.CDS.1637
   MetaNetX MNXR81585

121. CDP-diacylglycerol synthetase (n-C16:1) (DASYN161), EC 2.7.7.41
   CTP + H+ + 1,2-dihexadec-9-enoyl-sn-glycerol 3-phosphate => CDP-1,2-dihexadec-9-enoylglycerol + Diphosphate  (cytoplasm)
   Genes: Moraxella_catarrhalis_25240__.RAST.CDS.1540
   MetaNetX MNXR68652

122. Phosphatidylglycerol synthase (n-C16:1) (PGSA161), EC 2.7.8.5
   CDP-1,2-dihexadec-9-enoylglycerol + Glycerol 3-phosphate => CMP + H+ + Phosphatidylglycerophosphate (dihexadec-9-enoyl, n-C16:1)  (cytoplasm)
   Genes: Moraxella_catarrhalis_25240__.RAST.CDS.345
   MetaNetX MNXR69697

123. phosphatidylglycerol phosphate phosphatase (n-C16:1) (PGPP161), EC 3.1.3.27
   H2O + Phosphatidylglycerophosphate (dihexadec-9-enoyl, n-C16:1) => Phosphatidylglycerol (dihexadec-9-enoyl, n-C16:1) + phosphate  (cytoplasm)
   Genes: Moraxella_catarrhalis_25240__.RAST.CDS.202
   MetaNetX MNXR69685

124. Phosphatidylserine syntase (n-C16:1) (PSSA161), EC 2.7.8.8
   CDP-1,2-dihexadec-9-enoylglycerol + L-serine => CMP + H+ + phosphatidylserine (dihexadec-9-enoyl, n-C16:1)  (cytoplasm)
   Genes: Moraxella_catarrhalis_25240__.RAST.CDS.1776
   MetaNetX MNXR69816

125. Phosphatidylserine decarboxylase (n-C16:1) (PSD161), EC 4.1.1.65
   H+ + phosphatidylserine (dihexadec-9-enoyl, n-C16:1) => CO2 + phosphatidylethanolamine (dihexadec-9enoyl, n-C16:1)  (cytoplasm)
   Genes: Moraxella_catarrhalis_25240__.RAST.CDS.1921
   MetaNetX MNXR84036

126. Lysophospholipase L1 (2-acylglycerophosphotidate, n-C16:1) (LPLIPAL1A161), EC 3.1.1.5
   1-hexadec-9-enoyl-sn-glycerol 3-phosphate + H2O => Glycerol 3-phosphate + H+ + Hexadecenoate (n-C16:1)  (cytoplasm)
   Genes: Moraxella_catarrhalis_25240__.RAST.CDS.1758
   MetaNetX MNXR80380

127. glycerol-3-phosphate acyltransferase (C18:0) (G3PAT180), EC 2.3.1.15
   Glycerol 3-phosphate + Octadecanoyl-ACP (n-C18:0ACP) => 1-octadecanoyl-sn-glycerol 3-phosphate + acyl carrier protein  (cytoplasm)
   Genes: Moraxella_catarrhalis_25240__.RAST.CDS.185
   MetaNetX MNXR82926

128. 1-octadecanoyl-sn-glycerol 3-phosphate O-acyltransferase (n-C18:0) (AGPAT180), EC 2.3.1.51
   1-octadecanoyl-sn-glycerol 3-phosphate + Octadecanoyl-ACP (n-C18:0ACP) => acyl carrier protein + 1,2-dioctadecanoyl-sn-glycerol 3-phosphate  (cytoplasm)
   Genes: Moraxella_catarrhalis_25240__.RAST.CDS.1637
   MetaNetX MNXR81586

129. Lysophospholipase L1 (2-acylglycerophosphotidate, n-C18:0) (LPLIPAL1A180), EC 3.1.1.5
   1-octadecanoyl-sn-glycerol 3-phosphate + H2O => Glycerol 3-phosphate + H+ + octadecanoate (n-C18:0)  (cytoplasm)
   Genes: Moraxella_catarrhalis_25240__.RAST.CDS.1758
   MetaNetX MNXR69336

130. glycerol-3-phosphate acyltransferase (C18:1) (G3PAT181), EC 2.3.1.15
   Glycerol 3-phosphate + cis-octadec-11-enoyl-[acyl-carrier protein] (n-C18:1) => 1-octadec-11-enoyl-sn-glycerol 3-phosphate + acyl carrier protein  (cytoplasm)
   Genes: Moraxella_catarrhalis_25240__.RAST.CDS.185
   MetaNetX MNXR82928

131. 1-octadec-7-enoyl-sn-glycerol 3-phosphate O-acyltransferase (n-C18:1) (AGPAT181), EC 2.3.1.51
   1-octadec-11-enoyl-sn-glycerol 3-phosphate + cis-octadec-11-enoyl-[acyl-carrier protein] (n-C18:1) => acyl carrier protein + 1,2-dioctadec-11-enoyl-sn-glycerol 3-phosphate  (cytoplasm)
   Genes: Moraxella_catarrhalis_25240__.RAST.CDS.1637
   MetaNetX MNXR81588

132. CDP-diacylglycerol synthetase (n-C18:1) (DASYN181), EC 2.7.7.41
   CTP + H+ + 1,2-dioctadec-11-enoyl-sn-glycerol 3-phosphate => CDP-1,2-dioctadec-11-enoylglycerol + Diphosphate  (cytoplasm)
   Genes: Moraxella_catarrhalis_25240__.RAST.CDS.1540
   MetaNetX MNXR68654

133. Phosphatidylglycerol synthase (n-C18:1) (PGSA181), EC 2.7.8.5
   CDP-1,2-dioctadec-11-enoylglycerol + Glycerol 3-phosphate => CMP + H+ + Phosphatidylglycerophosphate (dioctadec-11-enoyl, n-C18:1)  (cytoplasm)
   Genes: Moraxella_catarrhalis_25240__.RAST.CDS.345
   MetaNetX MNXR69699

134. phosphatidylglycerol phosphate phosphatase (n-C18:1) (PGPP181), EC 3.1.3.27
   H2O + Phosphatidylglycerophosphate (dioctadec-11-enoyl, n-C18:1) => Phosphatidylglycerol (dioctadec-11-enoyl, n-C18:1) + phosphate  (cytoplasm)
   Genes: Moraxella_catarrhalis_25240__.RAST.CDS.202
   MetaNetX MNXR69687

135. Phosphatidylserine syntase (n-C18:1) (PSSA181), EC 2.7.8.8
   CDP-1,2-dioctadec-11-enoylglycerol + L-serine => CMP + H+ + phosphatidylserine (dioctadec-11-enoyl, n-C18:1)  (cytoplasm)
   Genes: Moraxella_catarrhalis_25240__.RAST.CDS.1776
   MetaNetX MNXR69818

136. Phosphatidylserine decarboxylase (n-C18:1) (PSD181), EC 4.1.1.65
   H+ + phosphatidylserine (dioctadec-11-enoyl, n-C18:1) => CO2 + phosphatidylethanolamine (dioctadec-11-enoyl, n-C18:1)  (cytoplasm)
   Genes: Moraxella_catarrhalis_25240__.RAST.CDS.1921
   MetaNetX MNXR69807

137. Lysophospholipase L1 (2-acylglycerophosphotidate, n-C18:1) (LPLIPAL1A181), EC 3.1.1.5
   1-octadec-11-enoyl-sn-glycerol 3-phosphate + H2O => Glycerol 3-phosphate + H+ + octadecenoate (n-C18:1)  (cytoplasm)
   Genes: Moraxella_catarrhalis_25240__.RAST.CDS.1758
   MetaNetX MNXR69337

138. Glycerol-3-Phosphate Dehydrogenase (NAD) (G3PD1), EC 1.1.1.94
   Glycerol 3-phosphate + NAD+ <=> Dihydroxyacetone phosphate + H+ + NADH  (cytoplasm)
   Genes: Moraxella_catarrhalis_25240__.RAST.CDS.1152
   MetaNetX MNXR2438

139. glycerol-3-phosphate dehydrogenase (NADP) (G3PD2), EC 1.1.1.94
   Glycerol 3-phosphate + NADP+ => Dihydroxyacetone phosphate + H+ + NADPH  (cytoplasm)
   Genes: Moraxella_catarrhalis_25240__.RAST.CDS.1152
   Rhea 11099; KEGG R00844; MetaNetX MNXR99877

140. Lysophospholipase L2 (2-acylglycerophosphotidate, n-C14:0) (LPLIPAL2A140), EC 3.1.1.5
   2-tetradecanoyl-sn-glycerol 3-phosphate + H2O => Glycerol 3-phosphate + 2 H+ + tetradecanoate (n-C14:0)  (cytoplasm)
   Genes: Moraxella_catarrhalis_25240__.RAST.CDS.1758
   MetaNetX MNXR69348

141. Lysophospholipase L2 (2-acylglycerophosphotidate, n-C14:1) (LPLIPAL2A141), EC 3.1.1.5
   2-tetradec-7-enoyl-sn-glycerol 3-phosphate + H2O => Glycerol 3-phosphate + 2 H+ + tetradecenoate (n-C14:1)  (cytoplasm)
   Genes: Moraxella_catarrhalis_25240__.RAST.CDS.1758
   MetaNetX MNXR69349

142. Lysophospholipase L2 (2-acylglycerophosphotidate, n-C16:0) (LPLIPAL2A160), EC 3.1.1.5
   2-hexadecanoyl-sn-glycerol 3-phosphate + H2O => Glycerol 3-phosphate + 2 H+ + Hexadecanoate (n-C16:0)  (cytoplasm)
   Genes: Moraxella_catarrhalis_25240__.RAST.CDS.1758
   MetaNetX MNXR83224

143. Lysophospholipase L2 (2-acylglycerophosphotidate, n-C16:1) (LPLIPAL2A161), EC 3.1.1.5
   2-hexadec-9-enoyl-sn-glycerol 3-phosphate + H2O => Glycerol 3-phosphate + 2 H+ + Hexadecenoate (n-C16:1)  (cytoplasm)
   Genes: Moraxella_catarrhalis_25240__.RAST.CDS.1758
   MetaNetX MNXR80385

144. Lysophospholipase L2 (2-acylglycerophosphotidate, n-C18:0) (LPLIPAL2A180), EC 3.1.1.5
   2-octadecanoyl-sn-glycerol 3-phosphate + H2O => Glycerol 3-phosphate + 2 H+ + octadecanoate (n-C18:0)  (cytoplasm)
   Genes: Moraxella_catarrhalis_25240__.RAST.CDS.1758
   MetaNetX MNXR83225

145. Lysophospholipase L2 (2-acylglycerophosphotidate, n-C18:1) (LPLIPAL2A181), EC 3.1.1.5
   2-octadec-11-enoyl-sn-glycerol 3-phosphate + H2O => Glycerol 3-phosphate + 2 H+ + octadecenoate (n-C18:1)  (cytoplasm)
   Genes: Moraxella_catarrhalis_25240__.RAST.CDS.1758
   MetaNetX MNXR69352

146. Lysophospholipase L2 (2-acylglycerophosphoethanolamine, n-C12:0) (LPLIPAL2E120), EC 3.1.1.5
   2-Acyl-sn-glycero-3-phosphoethanolamine (n-C12:0) + H2O => laurate + sn-Glycero-3-phosphoethanolamine + H+  (cytoplasm)
   Genes: Moraxella_catarrhalis_25240__.RAST.CDS.1758
   MetaNetX MNXR94217

147. Lysophospholipase L2 (2-acylglycerophosphoethanolamine, n-C14:0) (LPLIPAL2E140), EC 3.1.1.5
   2-Acyl-sn-glycero-3-phosphoethanolamine (n-C14:0) + H2O => sn-Glycero-3-phosphoethanolamine + H+ + tetradecanoate (n-C14:0)  (cytoplasm)
   Genes: Moraxella_catarrhalis_25240__.RAST.CDS.1758
   MetaNetX MNXR3312

148. Lysophospholipase L2 (2-acylglycerophosphoethanolamine, n-C14:1) (LPLIPAL2E141), EC 3.1.1.5
   2-Acyl-sn-glycero-3-phosphoethanolamine (n-C14:1) + H2O => sn-Glycero-3-phosphoethanolamine + H+ + tetradecenoate (n-C14:1)  (cytoplasm)
   Genes: Moraxella_catarrhalis_25240__.RAST.CDS.1758
   MetaNetX MNXR94218

149. Lysophospholipase L2 (2-acylglycerophosphoethanolamine, n-C16:0) (LPLIPAL2E160), EC 3.1.1.5
   2-Acyl-sn-glycero-3-phosphoethanolamine (n-C16:0) + H2O => sn-Glycero-3-phosphoethanolamine + H+ + Hexadecanoate (n-C16:0)  (cytoplasm)
   Genes: Moraxella_catarrhalis_25240__.RAST.CDS.1758
   MetaNetX MNXR69370

150. Lysophospholipase L2 (2-acylglycerophosphoethanolamine, n-C16:1) (LPLIPAL2E161), EC 3.1.1.5
   2-Acyl-sn-glycero-3-phosphoethanolamine (n-C16:1) + H2O => sn-Glycero-3-phosphoethanolamine + H+ + Hexadecenoate (n-C16:1)  (cytoplasm)
   Genes: Moraxella_catarrhalis_25240__.RAST.CDS.1758
   MetaNetX MNXR94219

151. Lysophospholipase L2 (2-acylglycerophosphoethanolamine, n-C18:0) (LPLIPAL2E180), EC 3.1.1.5
   2-Acyl-sn-glycero-3-phosphoethanolamine (n-C18:0) + H2O => sn-Glycero-3-phosphoethanolamine + H+ + octadecanoate (n-C18:0)  (cytoplasm)
   Genes: Moraxella_catarrhalis_25240__.RAST.CDS.1758
   MetaNetX MNXR69371

152. Lysophospholipase L2 (2-acylglycerophosphoethanolamine, n-C18:1) (LPLIPAL2E181), EC 3.1.1.5
   2-Acyl-sn-glycero-3-phosphoethanolamine (n-C18:1) + H2O => sn-Glycero-3-phosphoethanolamine + H+ + octadecenoate (n-C18:1)  (cytoplasm)
   Genes: Moraxella_catarrhalis_25240__.RAST.CDS.1758
   MetaNetX MNXR94220

153. Lysophospholipase L2 (2-acylglycerophosphoglycerol, n-C12:0) (LPLIPAL2G120), EC 3.1.1.5
   2-Acyl-sn-glycero-3-phosphoglycerol (n-C12:0) + H2O => laurate + Glycerophosphoglycerol + H+  (cytoplasm)
   Genes: Moraxella_catarrhalis_25240__.RAST.CDS.1758
   MetaNetX MNXR94221

154. Lysophospholipase L2 (2-acylglycerophosphoglycerol, n-C14:0) (LPLIPAL2G140), EC 3.1.1.5
   2-Acyl-sn-glycero-3-phosphoglycerol (n-C14:0) + H2O => Glycerophosphoglycerol + H+ + tetradecanoate (n-C14:0)  (cytoplasm)
   Genes: Moraxella_catarrhalis_25240__.RAST.CDS.1758
   MetaNetX MNXR94222

155. Lysophospholipase L2 (2-acylglycerophosphoglycerol, n-C14:1) (LPLIPAL2G141), EC 3.1.1.5
   2-Acyl-sn-glycero-3-phosphoglycerol (n-C14:1) + H2O => Glycerophosphoglycerol + H+ + tetradecenoate (n-C14:1)  (cytoplasm)
   Genes: Moraxella_catarrhalis_25240__.RAST.CDS.1758
   MetaNetX MNXR94223

156. Lysophospholipase L2 (2-acylglycerophosphoglycerol, n-C16:0) (LPLIPAL2G160), EC 3.1.1.5
   2-Acyl-sn-glycero-3-phosphoglycerol (n-C16:0) + H2O => Glycerophosphoglycerol + H+ + Hexadecanoate (n-C16:0)  (cytoplasm)
   Genes: Moraxella_catarrhalis_25240__.RAST.CDS.1758
   MetaNetX MNXR94224

157. Lysophospholipase L2 (2-acylglycerophosphoglycerol, n-C16:1) (LPLIPAL2G161), EC 3.1.1.5
   2-Acyl-sn-glycero-3-phosphoglycerol (n-C16:1) + H2O => Glycerophosphoglycerol + H+ + Hexadecenoate (n-C16:1)  (cytoplasm)
   Genes: Moraxella_catarrhalis_25240__.RAST.CDS.1758
   MetaNetX MNXR94225

158. Lysophospholipase L2 (2-acylglycerophosphoglycerol, n-C18:0) (LPLIPAL2G180), EC 3.1.1.5
   2-Acyl-sn-glycero-3-phosphoglycerol (n-C18:0) + H2O => Glycerophosphoglycerol + H+ + octadecanoate (n-C18:0)  (cytoplasm)
   Genes: Moraxella_catarrhalis_25240__.RAST.CDS.1758
   MetaNetX MNXR94226

159. Lysophospholipase L2 (2-acylglycerophosphoglycerol, n-C18:1) (LPLIPAL2G181), EC 3.1.1.5
   2-Acyl-sn-glycero-3-phosphoglycerol (n-C18:1) + H2O => Glycerophosphoglycerol + H+ + octadecenoate (n-C18:1)  (cytoplasm)
   Genes: Moraxella_catarrhalis_25240__.RAST.CDS.1758
   MetaNetX MNXR94227